1163741.3 (emmamglass/PATHGENN): Pyruvate metabolism
Organism: Helicobacter pylori Shi169
6 reactions and 8 genes.
The model file names no subsystems; reactions are grouped by the subsystem or pathway that their identifiers have in BiGG, VMH, KEGG or MetaCyc, so a group may be only a fragment of its pathway.
Identifiers like hps:HPSH_02745 are KEGG genes, often of other species, which seem to stand in for this genome's matching genes.

1. Glyoxalase Ii, EC 3.1.2.6
   (R)-S-Lactoylglutathione + H2O <-> GSH + D-Lactate + H+  (cytosol)
   Genes: hps:HPSH_02745 or roc:HF520_14930 or crs:FQB35_10115

2. (S)-Malate:(acceptor) oxidoreductase, EC 1.1.5.4
   FAD + L-Malate <-> FADH2 + Oxaloacetate  (cytosol)
   Genes: hhq:HPSH169_00410

3. Acylphosphatase, EC 3.6.1.7
   Acetylphosphate + H2O -> Acetate + Phosphate + H+  (cytosol)
   Genes: cma:Cmaq_1977

4. ATP:acetate adenylyltransferase, EC 6.2.1.1
   ATP + Acetate -> Acetyl adenylate + PPi  (cytosol)
   Genes: hhp:HPSH112_02285 or lok:Loa_02491

5. Acetyl Adenylate:Coa Acetyltransferase, EC 6.2.1.1
   CoA + Acetyl adenylate <-> AMP + Acetyl-CoA + H+  (cytosol)
   Genes: hhp:HPSH112_02285 or lok:Loa_02491

6. ATP:pyruvate, water phosphotransferase, EC 2.7.9.2
   H2O + ATP + Pyruvate -> Phosphate + AMP + Phosphoenolpyruvate + 3 H+  (cytosol)
   Genes: hhq:HPSH169_00580

Genes: hps:HPSH_02745, roc:HF520_14930, crs:FQB35_10115, hhq:HPSH169_00410, cma:Cmaq_1977, hhq:HPSH169_00580, hhp:HPSH112_02285, lok:Loa_02491